A KEGG organism pathway
Organism: Idiomarina sp. PL1-037 (Prokaryotes > Bacteria > other Gammaproteobacteria > Idiomarina)
Projected from a reference pathway through KEGG orthologs, so not all of it need apply to this organism.

Reaction sequence 1:
1) D-Fructose 6-phosphate => D-Glucosamine 6-phosphate. L-Glutamine + D-Fructose 6-phosphate <=> L-Glutamate + D-Glucosamine 6-phosphate (R00768, EC 2.6.1.16). Catalysed by glutamine---fructose-6-phosphate transaminase (isomerizing): glmS (U0358_00195).
2) D-Glucosamine 6-phosphate <=> alpha-D-Glucosamine 1-phosphate. alpha-D-Glucosamine 1-phosphate <=> D-Glucosamine 6-phosphate (R02060, EC 5.4.2.10). Catalysed by phosphoglucosamine mutase: glmM (U0358_05030).
3) alpha-D-Glucosamine 1-phosphate => N-Acetyl-alpha-D-glucosamine 1-phosphate. Acetyl-CoA + alpha-D-Glucosamine 1-phosphate <=> CoA + N-Acetyl-alpha-D-glucosamine 1-phosphate (R05332, EC 2.3.1.157). Catalysed by bifunctional UDP-N-acetylglucosamine pyrophosphorylase / glucosamine-1-phosphate N-acetyltransferase: glmU (U0358_00200).
4) N-Acetyl-alpha-D-glucosamine 1-phosphate => UDP-N-acetyl-alpha-D-glucosamine. UTP + N-Acetyl-alpha-D-glucosamine 1-phosphate <=> Diphosphate + UDP-N-acetyl-alpha-D-glucosamine (R00416, EC 2.7.7.23). Catalysed by bifunctional UDP-N-acetylglucosamine pyrophosphorylase / glucosamine-1-phosphate N-acetyltransferase: glmU.
5) UDP-N-acetyl-alpha-D-glucosamine => UDP-N-acetyl-3-(1-carboxyvinyl)-D-glucosamine. Phosphoenolpyruvate + UDP-N-acetyl-alpha-D-glucosamine <=> UDP-N-acetyl-3-(1-carboxyvinyl)-D-glucosamine + Orthophosphate (R00660, EC 2.5.1.7). Catalysed by UDP-N-acetylglucosamine 1-carboxyvinyltransferase: murA (U0358_02155).
6) UDP-N-acetyl-3-(1-carboxyvinyl)-D-glucosamine => UDP-N-acetylmuramate. UDP-N-acetylmuramate + NAD+ <=> UDP-N-acetyl-3-(1-carboxyvinyl)-D-glucosamine + NADH + H+ (R03191, EC 1.3.1.98). Catalysed by UDP-N-acetylmuramate dehydrogenase: murB (U0358_10270). Alternatively: UDP-N-acetylmuramate + NADP+ <=> UDP-N-acetyl-3-(1-carboxyvinyl)-D-glucosamine + NADPH + H+ (R03192, EC 1.3.1.98). Catalysed by UDP-N-acetylmuramate dehydrogenase: murB.

Reaction sequence 2:
1) 1,6-Anhydro-N-acetyl-beta-muramate => N-Acetylmuramic acid 6-phosphate. ATP + 1,6-Anhydro-N-acetyl-beta-muramate + H2O <=> ADP + N-Acetylmuramic acid 6-phosphate (R12755, EC 2.7.1.170). Catalysed by anhydro-N-acetylmuramic acid kinase: U0358_11505.
2) N-Acetylmuramic acid 6-phosphate => N-Acetylmuramate. N-Acetylmuramic acid 6-phosphate + H2O <=> N-Acetylmuramate + Orthophosphate (R11785, EC 3.1.3.105). Catalysed by N-acetyl-D-muramate 6-phosphate phosphatase: U0358_07280.
3) N-Acetylmuramate => N-Acetylmuramic acid alpha-1-phosphate. N-Acetylmuramate + ATP <=> N-Acetylmuramic acid alpha-1-phosphate + ADP (R11024, EC 2.7.1.221). Catalysed by N-acetylmuramate 1-kinase: U0358_11455.
4) N-Acetylmuramic acid alpha-1-phosphate => UDP-N-acetylmuramate. N-Acetylmuramic acid alpha-1-phosphate + UTP <=> UDP-N-acetylmuramate + Diphosphate (R11025, EC 2.7.7.99). Catalysed by N-acetyl-alpha-D-muramate 1-phosphate uridylyltransferase: U0358_11450.

Reaction sequence 3:
1) UDP-glucose => UDP-glucuronate. UDP-glucose + H2O + 2 NAD+ <=> UDP-glucuronate + 2 NADH + 2 H+ (R00286, EC 1.1.1.22). Catalysed by UDPglucose 6-dehydrogenase: U0358_02845, U0358_02900.
2) UDP-glucuronate <=> UDP-D-galacturonate (R01385, EC 5.1.3.6). Catalysed by UDP-glucuronate 4-epimerase: U0358_02840, U0358_02895.

Reaction sequence 4 (genes listed for only part of it):
1) alpha-D-Glucose => alpha-D-Glucose 6-phosphate. Reaction R01786 or R02189. No gene is listed for this step.
2) alpha-D-Glucose 6-phosphate <=> D-Glucose 1-phosphate. D-Glucose 1-phosphate <=> alpha-D-Glucose 6-phosphate (R00959, EC 5.4.2.2). Catalysed by phosphoglucomutase: pgm (U0358_07810).
3) D-Glucose 1-phosphate <=> UDP-glucose. UTP + D-Glucose 1-phosphate <=> Diphosphate + UDP-glucose (R00289, EC 2.7.7.9). Catalysed by UTP--glucose-1-phosphate uridylyltransferase: galU (U0358_04410).

Further reactions:
UDP-glucose <=> UDP-alpha-D-galactose (R00291, EC 5.1.3.2). Catalysed by UDP-glucose 4-epimerase: galE (U0358_02780).
N-Acetyl-D-glucosamine => N-Acetyl-D-glucosamine 6-phosphate. Protein N(pi)-phospho-L-histidine + N-Acetyl-D-glucosamine <=> Protein histidine + N-Acetyl-D-glucosamine 6-phosphate (R05199, EC 2.7.1.193). Catalysed by sugar PTS system EIIA component: U0358_07720.
N-Acetyl-D-glucosamine => N-Acetyl-alpha-D-glucosamine 1-phosphate. N-Acetyl-D-glucosamine + ATP <=> N-Acetyl-alpha-D-glucosamine 1-phosphate + ADP (R08968, EC 2.7.1.162, 2.7.1.-). Catalysed by N-acetylmuramate 1-kinase: U0358_11455.
Chitobiose => N-Acetyl-D-glucosamine. Chitobiose + H2O <=> 2 N-Acetyl-D-glucosamine (R00022, EC 3.2.1.52). Catalysed by beta-N-acetylhexosaminidase: nagZ (U0358_05355).
N-Acetylmuramate => N-Acetylmuramic acid 6-phosphate. N-Acetylmuramate + Protein N(pi)-phospho-L-histidine <=> N-Acetylmuramic acid 6-phosphate + Protein histidine (R08559, EC 2.7.1.192). Catalysed by sugar PTS system EIIA component: U0358_07720.
alpha-D-Glucose 6-phosphate <=> beta-D-Fructose 6-phosphate (R02740, EC 5.3.1.9). Catalysed by glucose-6-phosphate isomerase: pgi (U0358_03145).
alpha-D-Glucose 6-phosphate <=> D-Fructose 6-phosphate (R13199, EC 5.3.1.9). Catalysed by glucose-6-phosphate isomerase: pgi.
D-Glucose => alpha-D-Glucose 6-phosphate. Protein N(pi)-phospho-L-histidine + D-Glucose <=> Protein histidine + alpha-D-Glucose 6-phosphate (R02738, EC 2.7.1.199). Catalysed by sugar PTS system EIIA component: U0358_07720.

This pathway is Amino sugar and nucleotide sugar metabolism - Idiomarina sp. PL1-037.
KEGG pathway idp00520
Class: Metabolism > Glycan biosynthesis and metabolism

Modules complete in this genome:
UDP-GlcNAc biosynthesis, prokaryotes, Fru-6P => UDP-GlcNAc (M00909)
UDP-MurNAc biosynthesis, Fru-6P => UDP-MurNAc (M00995)
UDP-GlcA/GalA biosynthesis, UDP-Glc => UDP-GlcA => UDP-GalA (M00999)
UDP-MurNAc biosynthesis, anhMurNAc => UDP-MurNAc (M00996)
